One subsystem of KBase model GCF_000816085.1, a genome-scale metabolic model of Staphylococcus hyicus: 19 reactions and 17 genes.
The model file names no subsystems; reactions are grouped by the subsystem or pathway that their identifiers have in BiGG, VMH, KEGG or MetaCyc, so a group may be only a fragment of its pathway.

- ATP + Shikimate <=> ADP + H+ + 3-phosphoshikimate in the cytosol. ATP:shikimate 3-phosphotransferase (EC 2.7.1.71), encoded by SHYC_RS06685.
- Phosphoenolpyruvate + 3-phosphoshikimate <=> Phosphate + 5-O--1-Carboxyvinyl-3-phosphoshikimate in the cytosol. Phosphoenolpyruvate:3-phosphoshikimate 5-O-(1-carboxyvinyl)-transferase (EC 2.5.1.19), encoded by aroA.
- 5-O--1-Carboxyvinyl-3-phosphoshikimate => Phosphate + Chorismate in the cytosol. 5-O-(1-Carboxyvinyl)-3-phosphoshikimate phosphate-lyase (chorismate-forming) (EC 4.2.3.5), encoded by aroC.
- L-Glutamine + Chorismate => Pyruvate + L-Glutamate + H+ + Anthranilate in the cytosol. Chorismate pyruvate-lyase (amino-accepting) (EC 4.1.3.27), encoded by SHYC_RS02135 and SHYC_RS02140.
- Anthranilate + PRPP => PPi + H+ + N-5-phosphoribosyl-anthranilate in the cytosol. N-(5-Phospho-D-ribosyl)anthranilate:pyrophosphate phosphoribosyl-transferase (EC 2.4.2.18), encoded by trpD.
- N-5-phosphoribosyl-anthranilate <=> 1-(2-carboxyphenylamino)-1-deoxyribulose 5-phosphate in the cytosol. N-(5-Phospho-beta-D-ribosyl)anthranilate ketol-isomerase (EC 5.3.1.24), encoded by trpF.
- H+ + 1-(2-carboxyphenylamino)-1-deoxyribulose 5-phosphate => H2O + CO2 + Indoleglycerol phosphate in the cytosol. 1-(2-Carboxyphenylamino)-1-deoxy-D-ribulose-5-phosphate carboxy-lyase(cyclizing) (EC 4.1.1.48), encoded by trpC.
- Indoleglycerol phosphate <=> Glyceraldehyde3-phosphate + indol in the cytosol. (1S,2R)-1-C-(indol-3-yl)glycerol 3-phosphate D-glyceraldehyde-3-phosphate-lyase (EC 4.1.2.8, 4.2.1.20), encoded by trpB and trpA.
- L-Serine + indol => H2O + L-Tryptophan in the cytosol. L-serine hydro-lyase (adding indole; L-tryptophan-forming) (EC 4.2.1.122, 4.2.1.20), encoded by trpB and trpA.
- NH3 + Chorismate => H2O + Pyruvate + H+ + Anthranilate in the cytosol. chorismate pyruvate-lyase (amino-accepting; anthranilate-forming) (EC 4.1.3.27), encoded by SHYC_RS02135 and SHYC_RS02140.
- Chorismate => Prephenate in the cytosol. Chorismate pyruvatemutase (EC 5.4.99.5), no gene assigned.
- NAD + Prephenate => NADH + CO2 + p-hydroxyphenylpyruvate in the cytosol. Prephenate:NAD+ oxidoreductase(decarboxylating) (EC 1.3.1.12), encoded by SHYC_RS07345.
- NADP + Prephenate => NADPH + CO2 + p-hydroxyphenylpyruvate in the cytosol. Prephenate:NADP+ oxidoreductase(decarboxylating) (EC 1.3.1.13), encoded by SHYC_RS07345.
- H+ + Prephenate => H2O + CO2 + Phenylpyruvate in the cytosol. prephenate hydro-lyase (decarboxylating; phenylpyruvate-forming) (EC 4.2.1.51, 4.2.1.91), encoded by SHYC_RS04155.
- Oxaloacetate + Pretyrosine <=> L-Aspartate + Prephenate in the cytosol. L-arogenate:2-oxoglutarate aminotransferase (EC 2.6.1.57, 2.6.1.78), encoded by hisC.
- NADP + Shikimate <=> NADPH + H+ + 3-Dehydroshikimate in the cytosol. Shikimate:NADP+ 3-oxidoreductase (EC 1.1.1.25, 1.1.1.282), encoded by aroE.
- H2O + Phosphoenolpyruvate + D-Erythrose4-phosphate => Phosphate + DAHP in the cytosol. Phosphoenolpyruvate:D-erythrose-4-phosphate C-(1-carboxyvinyl)transferase (phosphate hydrolysing, 2-carboxy-2-oxoethyl-forming) (EC 2.5.1.54, 4.1.2.15), encoded by SHYC_RS05755.
- DAHP => Phosphate + 5-Dehydroquinate in the cytosol. 2-Dehydro-3-deoxy-D-arabino-heptonate 7-phosphate phosphate-lyase (cyclyzing) (EC 4.2.3.4), encoded by aroB.
- 5-Dehydroquinate => H2O + 3-Dehydroshikimate in the cytosol. 3-Dehydroquinate hydro-lyase (EC 4.2.1.10), encoded by aroD.

Genes: trpB, trpA, SHYC_RS06685, SHYC_RS07345, aroB, SHYC_RS02135, SHYC_RS02140, aroE, SHYC_RS04155, aroC, hisC, trpF, trpD, aroA, aroD, SHYC_RS05755, trpC

Subsystem: Phenylalanine, tyrosine and tryptophan biosynthesis